One subsystem of 2702.164 (emmamglass/bacterialvaginosis_interactions), a genome-scale metabolic model of Gardnerella vaginalis: 8 reactions and 6 genes.
The model file names no subsystems; reactions are grouped by the subsystem or pathway that their identifiers have in BiGG, VMH, KEGG or MetaCyc, so a group may be only a fragment of its pathway.
The model names genes by KEGG entries, such as sgg:SGGBAA2069_c17470. These are probably homologs, not this organism's own genes.

1. Undecaprenyl-diphosphate phosphohydrolase, EC 3.6.1.27
   Bactoprenyl diphosphate + H2O → Undecaprenylphosphate + Phosphate + 2 H+  (cytosol)
   Genes: sgg:SGGBAA2069_c17470

2. Udpmurac(Oyl-L-Ala-D-Gamma-Glu-L-Lys-D-Ala-D-Ala):Undecaprenyl-Phosphate Phospho-N-Acetylmuramoyl-Pentapeptide-Transferase, EC 2.7.8.13
   UDPMurAc(oyl-L-Ala-D-gamma-Glu-L-Lys-D-Ala-D-Ala) + Undecaprenylphosphate ⇌ MurAc(oyl-L-Ala-D-gamma-Glu-L-Lys-D-Ala-D-Ala)-diphospho- undecaprenol + UMP  (cytosol)
   Genes: gvh:HMPREF9231_1086

3. Udp-N-Acetylmuramoyl-L-Alanyl-Gamma-D-Glutamyl-Meso-2,6-Diaminopimeloyl-D-Alanyl-D-Alanine:Undecaprenyl-Phosphate Phospho-N-Acetylmuramoyl-Pentapeptide-Transferase, EC 2.7.8.13
   Undecaprenylphosphate + UDP-N-acetylmuramoyl-L-alanyl-D-glutamyl-6-carboxy-L-lysyl-D-alanyl- D-alanine ⇌ UMP + Undecaprenyl-diphospho-N-acetylmuramoyl-L-alanyl-D-glutamyl-meso-2-6-diaminopimeloyl-D-alanyl-D-alanine  (cytosol)
   Genes: gvh:HMPREF9231_1086

4. Udp-N-Acetyl-D-Glucosamine:Undecaprenyl-Diphospho-N-Acetylmuramoyl-L-Alanyl-Gamma-D-Glutamyl-Meso-2,6-Diaminopimeloyl-D-Alanyl-D-Alanine 4-Beta-N-Acetylglucosaminlytransferase, EC 2.4.1.227
   Undecaprenyl-diphospho-N-acetylmuramoyl-L-alanyl-D-glutamyl-meso-2-6-diaminopimeloyl-D-alanyl-D-alanine + UDP-N-acetylglucosamine ⇌ Undecaprenyl-diphospho-N-acetylmuramoyl--N-acetylglucosamine-L-ala-D-glu-meso-2-6-diaminopimeloyl-D-ala-D-ala + UDP  (cytosol)
   Genes: lxy:O159_16300 or gvh:HMPREF9231_1083

5. Udp-N-Acetyl-D-Glucosamine:N-Acetyl-Alpha-D-Muramyl(Oyl-L-Ala-Gamma-D-Glu-L-Lys-D-Ala-D-Ala)-Diphosphoundecaprenol 4-Beta-N-Acetylglucosaminlytransferase, EC 2.4.1.227
   MurAc(oyl-L-Ala-D-gamma-Glu-L-Lys-D-Ala-D-Ala)-diphospho- undecaprenol + UDP-N-acetylglucosamine ⇌ Undecaprenyl-diphospho-N-acetylmuramoyl-(N-acetylglucosamine)-L-alanyl-gamma-D-glutamyl-L-lysyl-D-alanyl-D-alanine + UDP  (cytosol)
   Genes: lxy:O159_16300 or gvh:HMPREF9231_1083

6. Udp-N-Acetylmuramoyl-L-Alanyl-D-Glutamyl-L-Lysine:Alanyl-D-Alanine Ligase (Adp-Forming), EC 6.3.2.10
   UDP-N-acetylmuramoyl-L-alanyl-D-glutamyl-L-lysine + ATP + Ala-Ala ⇌ UDP-N-acetylmuramoyl-L-alanyl-D-glutamyl-L-lysyl-D-alanyl-D-alanine + ADP + Phosphate + H+  (cytosol)
   Genes: gvh:HMPREF9231_1087 or slac:SKTS_14590

7. UDP-N-acetylmuramoyl-L-alanyl-D-glutamate:L-lysine ligase, EC 6.3.2.7
   ATP + L-Lysine + UDP-N-acetylmuramoyl-L-alanyl-D-glutamate → UDP-N-acetylmuramoyl-L-alanyl-gamma-D-glutamyl-L-lysine + ADP + Phosphate + H+  (cytosol)

8. UDP-N-acetylmuramoyl-L-alanyl-D-glutamyl-L-lysine:alanyl-D-alanine, EC 6.3.2.10
   ATP + Ala-Ala + UDP-N-acetylmuramoyl-L-alanyl-gamma-D-glutamyl-L-lysine → UDPMurAc(oyl-L-Ala-D-gamma-Glu-L-Lys-D-Ala-D-Ala) + ADP + Phosphate + H+  (cytosol)

Subsystem: Peptidoglycan biosynthesis